One subsystem of AGORA2 Staphylococcus epidermidis VCU109, a genome-scale metabolic model of Staphylococcus epidermidis VCU109, version 2.01: 4 reactions and 7 genes.

1. Oxaloacetate Decarboxylase, EC 1.1.1.38, 1.1.1.40, 4.1.1.-, 4.1.1.3
   proton + Oxaloacetate → Carbon dioxide + Pyruvate  (cytosol)
   Genes: mvaD or SEVCU107_RS08775

2. ATP:(R)-Glycerate 3-Phosphotransferase Ec:2.7.1.31
   ATP + D-glycerate → 3-Phospho-D-glycerate + ADP + proton  (cytosol)
   Genes: SEVCU107_RS03290 or WP_002456129.1 or SEVCU107_RS01955 or WP_002438274.1

3. Isocitrate:NADP+ Oxidoreductase (Decarboxylating) Ec:1.1.1.42
   Isocitrate + Nicotinamide adenine dinucleotide phosphate ⇌ oxalatosuccinate(3-) + proton + Nicotinamide adenine dinucleotide phosphate - reduced  (cytosol)
   Genes: SEVCU107_RS02995

4. Oxalosuccinate:NADP+ Oxidoreductase (Decarboxylating) Ec:1.1.1.42
   oxalatosuccinate(3-) + proton → 2-Oxoglutarate + Carbon dioxide  (cytosol)
   Genes: SEVCU107_RS02995

Subsystem: Unassigned